One subsystem of Path2Models BMID000000141314, a genome-scale metabolic model of Vibrio cholerae serotype O1 (strain M66-2): 32 reactions and 58 genes.
The model assigns no subsystems; reactions are grouped by the KEGG pathway of their KEGG reaction, so a group may be only a fragment of its pathway. Arrows are two-way because the pipeline did not curate directions.

1. 5-phosphoribosylamine:diphosphate phospho-alpha-D-ribosyltransferase (glutamate-amidating), EC 2.4.2.14
   H2O + L-glutamine zwitterion + 5-phosphoribosyl diphosphate <-> diphosphate(3-) + 5-phosphonato-D-ribosylaminium(1-) + L-glutamate  (intracellular)
   Genes: VCM66_0960 or MetaCyc_GJAW_1021_MONOMER
   KEGG R01072

2. hydrogen-carbonate:L-glutamine amido-ligase (ADP-forming, carbamate-phosphorylating), EC 6.3.5.5
   H2O + 2 ATP + L-glutamine zwitterion + bicarbonate <-> 2 H(+) + carbamoyl phosphate(2-) + 2 ADP + L-glutamate + phosphate  (intracellular)
   Genes: VCM66_2312 or VCM66_2313 or MetaCyc_GJAW_2393_MONOMER or MetaCyc_GJAW_2394_MONOMER
   KEGG R00575

3. carbamoyl-phosphate:L-aspartate carbamoyltransferase, EC 2.1.3.2
   H(+) + N-carbamoyl-L-aspartate(2-) + phosphate <-> carbamoyl phosphate(2-) + L-aspartate(1-)  (intracellular)
   Genes: VCM66_2432 or VCM66_2433 or MetaCyc_GJAW_2519_MONOMER or MetaCyc_GJAW_2518_MONOMER
   KEGG R01397

4. IMP:L-aspartate ligase (GDP-forming), EC 6.3.4.4
   H(+) + IMP(2-) + L-aspartate(1-) + GTP <-> 2 H(+) + GDP(2-) + N(6)-(1,2-dicarboxylatoethyl)-AMP(4-) + phosphate  (intracellular)
   Genes: VCM66_2522 or MetaCyc_GJAW_2608_MONOMER
   KEGG R01135

5. N6-(1,2-dicarboxyethyl)AMP AMP-lyase (fumarate-forming), EC 4.3.2.2
   AMP + fumarate(2-) <-> N(6)-(1,2-dicarboxylatoethyl)-AMP(4-)  (intracellular)
   Genes: VCM66_1082 or MetaCyc_GJAW_1144_MONOMER
   KEGG R01083

6. L-aspartate:L-glutamine amido-ligase (AMP-forming), EC 6.3.5.4
   H2O + ATP + L-glutamine zwitterion + L-aspartate(1-) <-> H(+) + diphosphate(3-) + AMP + L-asparagine zwitterion + L-glutamate  (intracellular)
   Genes: VCM66_0947 or VCM66_1919 or VCM66_2296 or VCM66_2297 or VCM66_2299 or VCM66_2300 or MetaCyc_GJAW_1008_MONOMER
   KEGG R00578

7. L-Asparagine amidohydrolase, EC 3.5.1.1, 3.5.1.38, 3.5.5.4
   NH4(+) + L-aspartate(1-) <-> L-asparagine zwitterion + H2O  (intracellular)
   Genes: VCM66_1919 or VCM66_0947 or MetaCyc_GJAW_2609_MONOMER or MetaCyc_GJAW_1982_MONOMER
   KEGG R00485

8. L-aspartate:ammonia ligase (AMP-forming), EC 6.3.1.1, 6.3.5.4
   H(+) + diphosphate(3-) + AMP + L-asparagine zwitterion <-> NH4(+) + ATP + L-aspartate(1-)  (intracellular)
   Genes: VCM66_0947 or VCM66_1919 or MetaCyc_GJAW_1008_MONOMER
   KEGG R00483

9. L-Aspartic acid:oxygen oxidoreductase (deaminating), EC 1.4.3.15, 1.4.3.16, 1.4.3.2
   H2O + dioxygen + L-aspartate(1-) <-> NH4(+) + hydrogen peroxide + oxaloacetate  (intracellular)
   Genes: VCM66_2392
   KEGG R00357

10. L-Aspartate ammonia-lyase, EC 3.5.1.38, 4.3.1.1
   NH4(+) + fumarate(2-) <-> L-aspartate(1-)  (intracellular)
   Genes: VCM66_2618 or MetaCyc_GJAW_2703_MONOMER
   KEGG R00490

11. L-Aspartate:2-oxoglutarate aminotransferase, EC 2.6.1.1
   oxaloacetate + L-glutamate <-> 2-oxoglutarate + L-aspartate(1-)  (intracellular)
   Genes: VCM66_A0472 or VCM66_1901 or MetaCyc_GJAW_1314_MONOMER or MetaCyc_GJAW_2623_MONOMER
   KEGG R00355

12. L-Alanine:2-oxoglutarate aminotransferase, EC 2.6.1.2
   pyruvate + L-glutamate <-> 2-oxoglutarate + L-alanine zwitterion  (intracellular)
   Genes: VCM66_1901 or VCM66_0377 or VCM66_1829 or VCM66_A0472
   KEGG R00258

13. L-Glutamate:NADP+ oxidoreductase (transaminating), EC 1.4.1.13
   H(+) + 2-oxoglutarate + L-glutamine zwitterion + NADPH <-> NADP(+) + 2 L-glutamate  (intracellular)
   Genes: VCM66_2296 or VCM66_2297 or VCM66_2299 or VCM66_2300 or VCM66_1435 or VCM66_A0472 or VCM66_0947 or MetaCyc_GJAW_2377_MONOMER or MetaCyc_GJAW_2378_MONOMER or MetaCyc_GJAW_2380_MONOMER or MetaCyc_GJAW_2381_MONOMER
   KEGG R00114

14. L-glutamate:NAD+ oxidoreductase (transaminating), EC 1.4.1.14
   H(+) + NADH(2-) + 2-oxoglutarate + L-glutamine zwitterion <-> NAD(+) + 2 L-glutamate  (intracellular)
   Genes: VCM66_2296 or VCM66_2297 or VCM66_2299 or VCM66_2300 or VCM66_1435 or VCM66_A0472 or VCM66_0947 or MetaCyc_GJAW_2377_MONOMER
   KEGG R00093

15. L-glutamate:NAD+ oxidoreductase (deaminating), EC 1.4.1.2, 1.4.1.3, 1.4.1.4
   H2O + NAD(+) + L-glutamate <-> H(+) + NADH(2-) + NH4(+) + 2-oxoglutarate  (intracellular)
   Genes: VCM66_1435 or VCM66_2296 or VCM66_2297 or VCM66_2299 or VCM66_2300 or VCM66_A0472
   KEGG R00243

16. 4-aminobutanoate:2-oxoglutarate aminotransferase, EC 2.6.1.19
   4-oxobutanoate + L-glutamate <-> 4-aminobutanoate + 2-oxoglutarate  (intracellular)
   Genes: VCM66_A0563 or MetaCyc_GJAW_3330_MONOMER
   KEGG R01648

17. L-glutamate 1-carboxy-lyase (4-aminobutanoate-forming), EC 4.1.1.15, 4.1.1.19
   H(+) + L-glutamate <-> CO(2) + 4-aminobutanoate  (intracellular)
   Genes: VCM66_1105 or MetaCyc_GJAW_1167_MONOMER
   KEGG R00261

18. 4-aminobutyrate transaminase (pyruvate dependent), EC 2.6.1.-, 2.6.1.96
   4-oxobutanoate + L-alanine zwitterion <-> 4-aminobutanoate + pyruvate  (intracellular)
   Genes: VCM66_A0563
   KEGG R10178

19. L-Alanine:glyoxylate aminotransferase, EC 2.6.1.44
   pyruvate + glycine <-> L-alanine zwitterion + glyoxylate  (intracellular)
   Genes: VCM66_0377 or VCM66_1829 or VCM66_1901
   KEGG R00369

20. L-Alanine:NAD+ oxidoreductase (deaminating), EC 1.4.1.1
   H2O + L-alanine zwitterion + NAD(+) <-> H(+) + NADH(2-) + NH4(+) + pyruvate  (intracellular)
   Genes: VCM66_1829 or VCM66_0377 or VCM66_1901 or MetaCyc_GJAW_1892_MONOMER
   KEGG R00396

21. Succinate-semialdehyde:NAD+ oxidoreductase, EC 1.2.1.16, 1.2.1.24
   2 H(+) + NADH(2-) + succinate(2-) <-> 4-oxobutanoate + H2O + NAD(+)  (intracellular)
   Genes: VCM66_1684
   KEGG R00713

22. (S)-1-pyrroline-5-carboxylate:NAD+ oxidoreductase, EC 1.5.1.-, 1.5.1.12
   2 H2O + (S)-1-pyrroline-5-carboxylate + NAD(+) <-> H(+) + NADH(2-) + L-glutamate  (intracellular)
   Genes: VCM66_A1031
   KEGG R00707

23. L-Glutamate:ammonia ligase (ADP-forming), EC 6.3.1.2
   H(+) + L-glutamine zwitterion + ADP + phosphate <-> NH4(+) + ATP + L-glutamate  (intracellular)
   Genes: VCM66_2666 or VCM66_0439 or MetaCyc_GJAW_2750_MONOMER
   KEGG R00253

24. L-Glutamine amidohydrolase, EC 1.4.1.13, 1.4.7.1, 3.5.1.2, 3.5.1.38, 4.3.3.6, 6.3.5.4, 6.3.5.5
   H2O + L-glutamine zwitterion <-> NH4(+) + L-glutamate  (intracellular)
   Genes: VCM66_0439 or VCM66_2666 or MetaCyc_GJAW_483_MONOMER or MetaCyc_GJAW_2377_MONOMER or MetaCyc_GJAW_2393_MONOMER or MetaCyc_GJAW_1008_MONOMER or MetaCyc_GJAW_2378_MONOMER or MetaCyc_GJAW_2380_MONOMER or MetaCyc_GJAW_2381_MONOMER or MetaCyc_GJAW_2394_MONOMER
   KEGG R00256

25. (S)-1-pyrroline-5-carboxylate:NADP+ oxidoreductase, EC 1.5.1.12
   2 H2O + (S)-1-pyrroline-5-carboxylate + NADP(+) <-> H(+) + NADPH + L-glutamate  (intracellular)
   Genes: VCM66_A1031 or MetaCyc_GJAW_3799_MONOMER
   KEGG R00708

26. L-glutamine:D-fructose-6-phosphate isomerase (deaminating), EC 2.6.1.16
   L-glutamine zwitterion + beta-D-fructofuranose 6-phosphate(2-) <-> 2-ammonio-2-deoxy-D-glucopyranose 6-phosphate(1-) + L-glutamate  (intracellular)
   Genes: VCM66_0472 or VCM66_1451 or VCM66_A0983 or MetaCyc_GJAW_516_MONOMER
   KEGG R00768

27. L-Glutamate:NADP+ oxidoreductase (deaminating), EC 1.4.1.13, 1.4.1.2, 1.4.1.3, 1.4.1.4
   H2O + NADP(+) + L-glutamate <-> H(+) + NH4(+) + 2-oxoglutarate + NADPH  (intracellular)
   Genes: VCM66_1435 or VCM66_2296 or VCM66_2297 or VCM66_2299 or VCM66_2300 or VCM66_A0472 or MetaCyc_GJAW_2377_MONOMER or MetaCyc_GJAW_2378_MONOMER or MetaCyc_GJAW_2380_MONOMER or MetaCyc_GJAW_2381_MONOMER
   KEGG R00248

28. Carbon-dioxide:ammonia ligase (ADP-forming,carbamate-phosphorylating), EC 6.3.4.16
   3 H(+) + carbamoyl phosphate(2-) + 2 ADP + phosphate <-> CO(2) + NH4(+) + H2O + 2 ATP  (intracellular)
   Genes: MetaCyc_GJAW_2393_MONOMER
   KEGG R00149

29. Succinate-semialdehyde:NADP+ oxidoreductase, EC 1.2.1.16, 1.2.1.79
   2 H(+) + succinate(2-) + NADPH <-> 4-oxobutanoate + H2O + NADP(+)  (intracellular)
   Genes: VCM66_1684 or MetaCyc_GJAW_1746_MONOMER
   KEGG R00714

30. L-alanine:oxaloacetate aminotransferase, EC 2.6.1.12
   pyruvate + L-aspartate(1-) <-> L-alanine zwitterion + oxaloacetate  (intracellular)
   Genes: VCM66_0377 or VCM66_1829 or VCM66_1901
   KEGG R00400

31. L-Citrulline:L-aspartate ligase (AMP-forming), EC 6.3.4.5
   H(+) + diphosphate(3-) + AMP + (N(omega)-L-arginino)succinate(1-) <-> L-citrulline zwitterion + ATP + L-aspartate(1-)  (intracellular)
   Genes: VCM66_2562 or MetaCyc_GJAW_2647_MONOMER
   KEGG R01954

32. 2-(Nomega-L-arginino)succinate arginine-lyase (fumarate-forming), EC 4.3.2.1
   L-argininium(1+) + fumarate(2-) <-> (N(omega)-L-arginino)succinate(1-)  (intracellular)
   Genes: VCM66_2561 or MetaCyc_GJAW_2646_MONOMER
   KEGG R01086

Genes: VCM66_0960, MetaCyc_GJAW_1021_MONOMER, VCM66_1082, MetaCyc_GJAW_1144_MONOMER, VCM66_2522, MetaCyc_GJAW_2608_MONOMER, VCM66_2312, VCM66_2313, MetaCyc_GJAW_2393_MONOMER, MetaCyc_GJAW_2394_MONOMER, VCM66_2432, VCM66_2433, MetaCyc_GJAW_2519_MONOMER, MetaCyc_GJAW_2518_MONOMER, VCM66_0947, VCM66_1919, VCM66_2296, VCM66_2297, VCM66_2299, VCM66_2300, MetaCyc_GJAW_1008_MONOMER, MetaCyc_GJAW_2609_MONOMER, MetaCyc_GJAW_1982_MONOMER, VCM66_2392, VCM66_A0472, VCM66_1901, MetaCyc_GJAW_1314_MONOMER, MetaCyc_GJAW_2623_MONOMER, VCM66_2562, MetaCyc_GJAW_2647_MONOMER, VCM66_2618, MetaCyc_GJAW_2703_MONOMER, VCM66_2561, MetaCyc_GJAW_2646_MONOMER, VCM66_0377, VCM66_1829, MetaCyc_GJAW_1892_MONOMER, VCM66_1684, MetaCyc_GJAW_1746_MONOMER, VCM66_1435, MetaCyc_GJAW_2377_MONOMER, MetaCyc_GJAW_2378_MONOMER, MetaCyc_GJAW_2380_MONOMER, MetaCyc_GJAW_2381_MONOMER, VCM66_A0563, MetaCyc_GJAW_3330_MONOMER, VCM66_1105, MetaCyc_GJAW_1167_MONOMER, VCM66_2666, VCM66_0439, MetaCyc_GJAW_2750_MONOMER, MetaCyc_GJAW_483_MONOMER, VCM66_A1031, MetaCyc_GJAW_3799_MONOMER, VCM66_0472, VCM66_1451, VCM66_A0983, MetaCyc_GJAW_516_MONOMER

Subsystem: Alanine, aspartate and glutamate metabolism